Halo-GEM_v1 (Halo-GEM), a genome-scale metabolic model of an organism that the file does not name: subsystems with one or two reactions (part 2 of 3)

1. di-trans,poly-cis-decaprenyl diphosphate:isopentenyl-diphosphate undecaprenylcistransferase, EC 2.5.1.31
   8 isopentenyl diphosphate + (2E,6E)-farnesyl diphosphate => 8 diphosphate + di-trans,octa-cis-undecaprenyl diphosphate  (cytosol)
   Genes: TD01GL000527
Subsystem: di-trans,poly-cis-undecaprenyl phosphate biosynthesis

1. palmitoleoyl acyltransferase, EC 2.3.1.242
   alpha-Kdo-(2->4)-alpha-Kdo-(2->6)-lipid IVA + O-(S-9Z-hexadecenoylpantetheine-4'-phosphoryl)-L-serine residue => Acyl carrier protein + Kdo2-(palmitoleoyl)-lipid IVA  (cytosol)
   Genes: TD01GL002921
Subsystem: superpathway of (Kdo)2-lipid A biosynthesis

1. succinyl CoA:L-malate CoA transferase, EC 2.8.3.22
   (S)-malate + succinyl-CoA <=> (S)-malyl-CoA + succinate  (cytosol)
   Genes: TD01GL003287
Subsystem: 3-hydroxypropanoate cycle

1. L-threonine-O-3-phosphate decarboxylase;threonine-phosphate decarboxylase, EC 4.1.1.81
   L-threonine 3-O-phosphate + H+ => CO2 + (R)-1-amino-2-propanol O-2-phosphate  (cytosol)
   Genes: TD01GL001448
Subsystem: aminopropanol phosphate biosynthesis I

1. 2-oxo-3-hexenedioate decarboxylase, EC 4.1.1.77
   (3E)-2-oxohex-3-enedioate + H+ => CO2 + (2Z)-2-hydroxypenta-2,4-dienoate  (cytosol)
   Genes: TD01GL000437
Subsystem: 2,2'-dihydroxybiphenyl degradation;2-amino-3-carboxymuconate semialdehyde degradation to 2-hydroxypentadienoate;2-aminophenol degradation;2-nitrobenzoate degradation I;2,3-dihydroxybenzoate degradation;4-amino-3-hydroxybenzoate degradation;catechol degradation to 2-hydroxypentadienoate II;protocatechuate degradation III (para-cleavage pathway);3-chlorocatechol degradation III (meta pathway);orthanilate degradation

1. C37-phenolphthiodiolenone synthase
   19-4-hydroxyphenyl-nonadecanoyl-PpsAE + 2 (S)-methylmalonyl-CoA + 3 malonyl-CoA + 5 NADPH + 10 H+ => C37-phenolcarboxyphthiodiolenone-PpsAE + 5 CO2 + 5 CoA + 5 NADP+ + 2 H2O  (cytosol)
   Genes: TD01GL002476 or TD01GL002798
2. C35-phenolphthiodiolenone synthase
   17-4-hydroxyphenylheptadecanoyl-PpsAE + 2 (S)-methylmalonyl-CoA + 3 malonyl-CoA + 5 NADPH + 10 H+ => 5 CO2 + 5 CoA + 5 NADP+ + 2 H2O + O-(S-C35-(phenol)carboxyphthiodiolenoneylpantetheine-4'-phosphoryl)-L-serine residue  (cytosol)
   Genes: TD01GL002476 or TD01GL002798
Subsystem: phenolphthiocerol biosynthesis

1. clavulanate dehydrogenase
   clavaldehyde + NADPH + H+ <=> clavulanate + NADP+  (cytosol)
   Genes: TD01GL000893
Subsystem: clavulanate biosynthesis

1. 4-hydroxyphenylpyruvate dioxygenase, EC 1.13.11.27
   oxygen + 3-(4-hydroxyphenyl)pyruvate => CO2 + homogentisate  (cytosol)
   Genes: TD01GL003564
Subsystem: plastoquinol-9 biosynthesis I;vitamin E biosynthesis (tocopherols);L-tyrosine degradation I

1. 4-hydroxy-2-ketopimelate aldolase, EC 4.1.2.52
   (4S)-4-hydroxy-2-oxoheptanedioate => pyruvate + succinate semialdehyde  (cytosol)
   Genes: TD01GL002088
Subsystem: 4-hydroxyphenylacetate degradation

1. NADHX epimerase, EC 5.1.99.6
   (R)-NADHX => (S)-NADHX  (cytosol)
   Genes: TD01GL002381
Subsystem: NADH repair

1. 2-aminomuconate deaminase, EC 3.5.99.5
   (2Z,4E)-2-aminomuconate + H2O => ammonium + (3E)-2-oxohex-3-enedioate  (cytosol)
   Genes: TD01GL000438
Subsystem: 2-amino-3-carboxymuconate semialdehyde degradation to 2-hydroxypentadienoate;2-aminophenol degradation;2-amino-3-carboxymuconate semialdehyde degradation to glutaryl-CoA

1. 3-[(3aS,4S,7aS)-7a-methyl-1,5-dioxo-octahydro-1H-inden-4-yl]propanoyl:CoA ligase;acyl-CoA synthetase, EC 6.2.1.41
   ATP + CoA + 3-[(3aS,4S,7aS)-7a-methyl-1,5-dioxo-octahydro-1H-inden-4-yl]propanoate => AMP + 3-[(3aS,4S,7aS)-7a-methyl-1,5-dioxo-octahydro-1H-inden-4-yl]propanoyl-CoA + diphosphate  (cytosol)
   Genes: TD01GL001316 or TD01GL002207
Subsystem: androstenedione degradation

1. hydroxyisourate hydrolase;5-hydroxyisourate hydrolase, EC 3.5.2.17
   (S)-5-hydroxyisourate + H2O => (S)-2-oxo-4-hydroxy-4-carboxy-5-ureidoimidazoline + H+  (cytosol)
   Genes: TD01GL003479
Subsystem: urate conversion to allantoin I;urate conversion to allantoin III;urate conversion to allantoin II

1. C33-phthiodiolenone synthase
   Behenoyl-ACPs + 2 (S)-methylmalonyl-CoA + 3 malonyl-CoA + 5 NADPH + 10 H+ => C34-carboxyphthiodiolenone-PpsAE + 5 CO2 + 5 CoA + 5 NADP+ + 2 H2O  (cytosol)
   Genes: TD01GL002476 or TD01GL002798
Subsystem: phthiocerol biosynthesis

1. N-acetylgalactosamine-6-phosphate deacetylase;N-acetylglucosamine-6-phosphate deacetylase, EC 3.5.1.25
   N-acetyl-D-galactosamine 6-phosphate + H2O => acetate + D-Galactosamine 6-phosphate  (cytosol)
   Genes: TD01GL001069
Subsystem: N-acetyl-D-galactosamine degradation;D-galactosamine and N-acetyl-D-galactosamine degradation

1. palmitoleoyl-[acp] thioesterase, EC 3.1.2.14
   O-(S-9Z-hexadecenoylpantetheine-4'-phosphoryl)-L-serine residue + H2O => Acyl carrier protein + palmitoleate + H+  (cytosol)
   Genes: TD01GL002597
Subsystem: palmitoleate biosynthesis I (from (5Z)-dodec-5-enoate);palmitoleate biosynthesis II (plants and bacteria)

1. inositol-1(or 4)-monophosphatase;inositol monopohsphatase;inositol-3-phosphate monophosphatase;myo-inositol 3-phosphate monophosphatase;myo-inositol-3-phosphate monophosphatase;inositol monophosphatase, EC 3.1.3.25
   1D-myo-inositol 3-monophosphate + H2O => myo-inositol + phosphate  (cytosol)
   Genes: TD01GL001987
Subsystem: myo-inositol biosynthesis

1. 5,6-dimethylbenzimidazole synthase, EC 1.13.11.79
   FMNH2 + oxygen => dialurate + 5,6-dimethylbenzimidazole + D-erythrose 4-phosphate  (cytosol)
   Genes: TD01GL002776
Subsystem: 5,6-dimethylbenzimidazole biosynthesis I (aerobic)

1. cobyrinate a,c-diamide synthase;cobyrinate A,C-diamide synthase, EC 6.3.5.11
   2 ATP + cobyrinate + 2 L-glutamine + 2 H2O => 2 ADP + cob(II)yrinate a,c-diamide + 2 L-glutamate + 2 H+ + 2 phosphate  (cytosol)
   Genes: TD01GL001466
Subsystem: cob(II)yrinate a,c-diamide biosynthesis I (early cobalt insertion)

1. 4-nitrophenol 4-monooxygenase, EC 1.14.13.167
   NADH-P-OR-NOP + oxygen + 4-nitrophenol + H+ => NAD(P)+ + nitrite + 1,4-benzoquinone + H2O  (cytosol)
   Genes: TD01GL003558
2. 4-benzoquinone reductase, EC 1.6.5.6
   NADPH + 1,4-benzoquinone + H+ <=> hydroquinone + NADP+  (cytosol)
   Genes: TD01GL001833
Subsystem: 4-nitrophenol degradation I

1. N-acetyl-beta-glucosaminidase, EC 3.2.1.52
   Chitobiose + H2O => 2 N-Acetyl-D-glucosamine  (cytosol)
   Genes: TD01GL001074
Subsystem: chitin degradation III (Serratia);chitin degradation II (Vibrio)

1. glycine oxidase
   glycine + oxygen => 2-iminoacetate + hydrogen peroxide + H+  (cytosol)
   Genes: TD01GL003211
Subsystem: thiazole biosynthesis II (aerobic bacteria)

1. glutamate Cgamma-tyrosine C3 ligase, EC 1.21.98.4
   EXXXY peptide + S-Adenosyl-L-methionine => 5'-deoxyadenosine + L-methionine + H+ + E-Y cross-linked EXXXY peptide  (cytosol)
   Genes: TD01GL003452
2. pyrroloquinoline-quinone synthase, EC 1.3.3.11
   6-(2-amino-2-carboxyethyl)-7,8-dioxo-1,2,3,4,7,8-hexahydroquinoline 2,4-dicarboxylate + 3 oxygen => 2 hydrogen peroxide + pyrroloquinoline quinone + H+ + 2 H2O  (cytosol)
   Genes: TD01GL003450
Subsystem: pyrroloquinoline quinone biosynthesis

1. acetyl-CoA carboxyltransferase;acetyl-CoA carboxylase;acetyl-CoA carboxytransferase;acetyl/propionyl-coa carboxylase alpha chain;Biotin carboxylase;acetyl CoA carboxytransferase, EC 2.1.3.15
   acetyl-CoA + a [BCCP dimer]-N6-carboxybiotinyl-L-lysine => malonyl-CoA + a [BCCP dimer]-N6-biotinyl-L-lysine  (cytosol)
   Genes: TD01GL001636 or TD01GL000539
Subsystem: biotin-carboxyl carrier protein assembly;candicidin biosynthesis;fatty acid biosynthesis initiation I;glyoxylate assimilation;3-hydroxypropanoate cycle;3-hydroxypropanoate/4-hydroxybutanate cycle

1. acetoacetyl-[acp] reductase;acetoacyl-[acp] reductase;acetoacetyl-[acyl-carrier-protein]:NADPH+ oxidoreductase;acetoacetyl-[acyl-carrier protein] reductase;3-oxoacyl-[acyl-carrier-protein] reductase, EC 2.3.1.86, 2.3.1.85, 1.1.1.100
   Acetoacetyl-ACP + NADPH + H+ => Beta-3-hydroxybutyryl-ACPs + NADP+  (cytosol)
   Genes: TD01GL002267
2. 3-hydroxyacyl-ACP dehydratase, mitochondrial;(3R)-3-hydroxybutanoyl-[acyl-carrier-protein] dehydrase;(R)-3-hydroxybutanoyl-[acyl-carrier protein] hydro-lyase;(R)-3-hydroxybutanoyl-[acp] dehydratase;(3R)-3-hydroxybutanoyl-[acyl-carrier protein] dehydratase, EC 2.3.1.86, 2.3.1.85, 4.2.1.59
   Beta-3-hydroxybutyryl-ACPs => Crotonyl-ACPs + H2O  (cytosol)
   Genes: TD01GL000534
Subsystem: palmitate biosynthesis II (bacteria and plants);octanoyl-[acyl-carrier protein] biosynthesis (mitochondria, yeast);palmitate biosynthesis I (animals and fungi)

1. 3-(methylsulfanyl)propanoyl-CoA dehydrogenase
   3-(methylsulfanyl)propanoyl-CoA + ETF-Oxidized + H+ => 3-(methylsulfanyl)acryloyl-CoA + ETF-Reduced  (cytosol)
   Genes: TD01GL001304 or TD01GL000988
Subsystem: methylthiopropanoate degradation I (cleavage)

1. uroporphyrinogen-III C-methyltransferase;uroporphyrin-III (C2)-methyltransferase;S-adenosyl-L-methionine:uroporphyrinogen-III C-methyltransferase;uroporphyrinogen-III (C2)-methyltransferase
   S-Adenosyl-L-methionine + uroporphyrinogen-III => S-adenosyl-L-homocysteine + precorrin-1 + H+  (cytosol)
   Genes: TD01GL000883 or TD01GL001649
2. uroporphyrinogen-III (C7)-methyltransferase;uroporphyrin-III (C7)-methyltransferase;precorrin-1 C-methyltransferase;S-adenosyl-L-methionine:precorrin-1 C-methyltransferase
   precorrin-1 + S-Adenosyl-L-methionine => S-adenosyl-L-homocysteine + precorrin-2  (cytosol)
   Genes: TD01GL000883 or TD01GL001649
Subsystem: siroheme biosynthesis;factor 430 biosynthesis;cob(II)yrinate a,c-diamide biosynthesis II (late cobalt incorporation);cob(II)yrinate a,c-diamide biosynthesis I (early cobalt insertion)

1. thiosulfate dehydrogenase, EC 1.8.2.2
   2 Cytochromes-C-Oxidized + 2 thiosulfate <=> tetrathionate + 2 A-REDUCED-TORY-PROTEIN + 2 H+  (cytosol)
   Genes: TD01GL002579
Subsystem: thiosulfate oxidation I (to tetrathionate)

1. acyl-CoA oxidase;fatty-acyl coenzyme A oxidase, EC 1.3.3.6
   oxygen + a (5Z)-alkan-5-enoyl-CoA => hydrogen peroxide + a (2E,5Z)-alka-2,5-dienoyl-CoA  (cytosol)
   Genes: TD01GL000715
Subsystem: fatty acid beta-oxidation V (unsaturated, odd number, di-isomerase-dependent)

1. cytochrome c oxidase, EC 1.9.3.1
   4 A-REDUCED-TORY-PROTEIN + oxygen + 4 H+ => 4 Cytochromes-C-Oxidized + 2 H2O  (cytosol)
   Genes: TD01GL001717 or TD01GL001716 or TD01GL001719
Subsystem: aerobic respiration I (cytochrome c);aerobic respiration II (cytochrome c) (yeast);arsenite oxidation I (respiratory)

1. thiazole synthase;1-deoxy-D-xylulose 5-phosphate:thiol sulfurtransferase, EC 2.8.1.10
   2-iminoacetate + 1-deoxy-D-xylulose 5-phosphate + C-terminal Gly-NH-CH(2)-C(O)SH residue => 2-[(2R,5Z)-2-carboxy-4-methylthiazol-5(2H)-ylidene]ethyl phosphate + C-terminal Gly-Gly residue + 2 H2O  (cytosol)
   Genes: TD01GL003670
Subsystem: thiazole biosynthesis I (facultative anaerobic bacteria);thiazole biosynthesis II (aerobic bacteria)

1. 2'-deoxyguanosine 5'-diphosphate:oxidized NrdH glutaredoxin-like protein oxidoreductase;GDP reductase, EC 1.17.4.1
   GDP + Reduced-NrdH-Proteins => dGDP + Oxidized-NrdH-Proteins + H2O  (cytosol)
   Genes: TD01GL002250
Subsystem: guanosine deoxyribonucleotides de novo biosynthesis II

1. hydrogen sulfide:ferredoxin oxidoreductase;octaheme sulfite reductase;assimilatory sulfite reductase (ferredoxin);dissimilatory sulfite reductase, EC 1.8.7.1
   8 H+ + 6 Reduced-ferredoxins + sulfite => hydrogen sulfide + 6 Oxidized-ferredoxins + 3 H2O  (cytosol)
   Genes: TD01GL001837
Subsystem: assimilatory sulfate reduction II

1. 2-oxoglutarate decarboxylase;oxoglutarate dehydrogenase, EC 1.2.4.2
   2-oxoglutarate + Oxo-glutarate-dehydrogenase-lipoyl + H+ => CO2 + Oxo-glutarate-dehydro-suc-DH-lipoyl  (cytosol)
   Genes: TD01GL001058
2. dihydrolipoyltranssuccinylase;dihydrolipoyllysine-residue succinyltransferase, EC 2.3.1.61
   Oxo-glutarate-dehydrogenase-DH-lipoyl + succinyl-CoA <=> CoA + Oxo-glutarate-dehydro-suc-DH-lipoyl  (cytosol)
   Genes: TD01GL001059
Subsystem: TCA cycle III (animals);2-oxoglutarate decarboxylation to succinyl-CoA

1. cis-3-hexenal reductase;cis-3-hexenal reducatase
   (Z)-3-hexanal + NADPH + H+ => (3Z)-hex-3-en-1-ol + NADP+  (cytosol)
   Genes: TD01GL000777
2. trans-2-pentenal reductase;trans-2-pentenal reducatase;trans-pentenal reductase
   (E)-2-pentenal + NADPH + H+ => (E)-2-pentenol + NADP+  (cytosol)
   Genes: TD01GL000777
Subsystem: detoxification of reactive carbonyls in chloroplasts

1. trans-2-hexenal reducatase;trans-2-hexenal reductase;trans-hexenal reductase, EC 1.1.1.2
   NADPH + H+ + (E)-2-hexenal => NADP+ + (E)-2-hexenol  (cytosol)
   Genes: TD01GL000777
Subsystem: detoxification of reactive carbonyls in chloroplasts;traumatin and (Z)-3-hexen-1-yl acetate biosynthesis

1. xylono-1,5-lactonase
   D-xylono-1,5-lactone + H2O => D-xylonate + H+  (cytosol)
   Genes: TD01GL002086
Subsystem: D-xylose degradation III;D-xylose degradation V;D-xylose degradation IV

1. UDP-sulfoquinovose:DAG sulfoquinovosyltransferase;sulfoquinovosyldiacylglycerol synthase
   1,2-Diacyl-sn-glycerol + UDP-alpha-D-sulfoquinovopyranose => H+ + SULFOQUINOVOSYLDIACYLGLYCEROL + UDP  (cytosol)
   Genes: TD01GL000249
Subsystem: sulfoquinovosyl diacylglycerol biosynthesis

1. ubiquinol--cytochrome-c reductase
   2 Cytochromes-C-Oxidized + UQH2 => 2 H+ + 2 A-REDUCED-TORY-PROTEIN + UQ  (cytosol)
   Genes: TD01GL002319 or TD01GL002320 or TD01GL002318
Subsystem: Fe(II) oxidation

1. tetrathionate reductase
   tetrathionate + A(H2) <=> an oxidized electron carrier + 2 thiosulfate  (cytosol)
   Genes: TD01GL002579
Subsystem: tetrathionate reduction I (to thiosulfate)

1. (11Z)-3-oxo-icos-11-enoyl-[acp] reductase, EC 1.1.1.100
   11Z-3-oxo-icos-11-enoyl-ACPs + NADPH + H+ => 3R-11Z-3-hydroxy-icos-11-enoyl-ACPs + NADP+  (cytosol)
   Genes: TD01GL002055
Subsystem: gondoate biosynthesis (anaerobic)

1. glycine decarboxylase;glycine dehydrogenase, EC 1.4.4.2
   glycine + PROTEIN-LIPOYLLYSINE + H+ <=> AMINOMETHYLDIHYDROLIPOYL-GCVH + CO2  (cytosol)
   Genes: TD01GL001918
Subsystem: glycine biosynthesis II;glycine cleavage

1. aminomethyltransferase
   AMINOMETHYLDIHYDROLIPOYL-GCVH + Tetrahydrofolate <=> ammonium + DIHYDROLIPOYL-GCVH + 5-10-Methylenetetrahydrofolate  (cytosol)
   Genes: TD01GL001915
2. dihydrolipoyl dehydrogenase;lipoamide dehydrogenase;H-Gcv-protein-(dihydrolipoyl)lysine:NAD+ oxidoreductase;dihydrolipoamide dehydrogenase, EC 1.8.1.4
   DIHYDROLIPOYL-GCVH + NAD+ <=> NADH + PROTEIN-LIPOYLLYSINE + H+  (cytosol)
   Genes: TD01GL001060
Subsystem: glycine cleavage

1. mannosyl-3-phosphoglycerate phosphatase, EC 3.1.3.70
   2-O-(alpha-D-mannosyl)-3-phosphoglycerate + H2O => 2-O-(alpha-D-mannosyl)-D-glycerate + phosphate  (cytosol)
   Genes: TD01GL002588
Subsystem: mannosylglycerate biosynthesis I

1. Fe hydrogenase;Ech hydrogenase, EC 1.12.7.2
   H2 + 2 Oxidized-ferredoxins <=> 2 H+ + 2 Reduced-ferredoxins  (cytosol)
   Genes: TD01GL002810
Subsystem: hydrogen production VI;hydrogen production VIII;L-glutamate degradation VII (to butanoate);superpathway of fermentation (Chlamydomonas reinhardtii);hydrogen production III

1. biotin carboxylase;Biotin carboxylase, EC 6.3.4.14
   ATP + hydrogencarbonate + a [BCCP dimer]-N6-biotinyl-L-lysine => ADP + H+ + phosphate + a [BCCP dimer]-N6-carboxybiotinyl-L-lysine  (cytosol)
   Genes: TD01GL002043
Subsystem: biotin-carboxyl carrier protein assembly;glyoxylate assimilation;3-hydroxypropanoate cycle;3-hydroxypropanoate/4-hydroxybutanate cycle

1. glutarate semialdehyde dehydrogenase
   glutarate semialdehyde + NADP+ + H2O => glutarate + NADPH + 2 H+  (cytosol)
   Genes: TD01GL002048
Subsystem: L-lysine degradation X;L-lysine degradation IV

1. ketimine reductase;1-piperideine-2-carboxylate reductase;Delta1-piperideine-2-carboxylate reductase, EC 1.5.1.1
   1-piperideine-2-carboxylate + NADH-P-OR-NOP + 2 H+ => L-pipecolate + NAD(P)+  (cytosol)
   Genes: TD01GL000677
Subsystem: L-lysine degradation II (L-pipecolate pathway);L-pipecolate biosynthesis;L-lysine degradation V

1. D-lysine oxidase, EC 1.4.3.3
   D-lysine + oxygen + H2O => 6-amino-2-oxohexanoate + ammonium + hydrogen peroxide  (cytosol)
   Genes: TD01GL001899
Subsystem: L-lysine degradation V

1. 4-nitrocatechol 4-monooxygenase, EC 1.14.13.166
   4-nitrocatechol + NADH-P-OR-NOP + oxygen => 2-hydroxy-1,4-benzoquinone + NAD(P)+ + nitrite + H+ + H2O  (cytosol)
   Genes: TD01GL003558
Subsystem: 4-nitrophenol degradation II

1. 1-monoacylglycerol acylhydrolase;monoacylglycerol lipase, EC 3.1.1.23
   CPD-504 + H2O => Fatty-Acids + glycerol + H+  (cytosol)
   Genes: TD01GL001818
Subsystem: triacylglycerol degradation

1. 2-furaldehyde phosphate aminotransferase, EC 2.6.1.108
   (5-formylfuran-3-yl)methyl phosphate + L-alanine => [5-(aminomethyl)furan-3-yl]methyl phosphate + pyruvate  (cytosol)
   Genes: TD01GL000380
Subsystem: methanofuran biosynthesis

1. (R)-3-hydroxyhexanoyl-[acp] dehydratase;(3R)-3-hydroxyhexanoyl-[acyl-carrier protein] dehydratase;(R)3-hydroxyhexanoyl-[acp]-[acyl-carrier protein]hydro-lyase (trans-hex-2-enoyl-[acyl-carrier-protein]-forming), EC 2.3.1.86, 2.3.1.85, 4.2.1.59
   D-3-Hydroxyhexanoyl-[acp] => (2E)-Hexenoyl-[acp] + H2O  (cytosol)
   Genes: TD01GL000534
2. (R)-3-hydroxypalmitoyl-ACP dehydratase;3-hydroxypalmitoyl-[acp] dehydratase;(3R)-3-hydroxypalmitoyl-[acyl-carrier protein] dehydratase, EC 2.3.1.86, 2.3.1.85, 4.2.1.59
   O-(S-3R-hydroxyhexadecanoylpantetheine-4'-phosphoryl)-L-serine residue => (2E)-Hexadecenoyl-[acp] + H2O  (cytosol)
   Genes: TD01GL000534
Subsystem: palmitate biosynthesis II (bacteria and plants);palmitate biosynthesis I (animals and fungi)

1. 3-hydroxypropionate dehydrogenase;3-hydroxypropanonate dehydrogenase, EC 1.1.1.59
   3-hydroxypropanoate + NAD+ => 3-oxopropanoate + NADH + H+  (cytosol)
   Genes: TD01GL002817
Subsystem: propanoyl-CoA degradation II;acrylate degradation;beta-alanine biosynthesis II

1. crotonyl-CoA hydratase, EC 4.2.1.55
   (3R)-3-hydroxybutanoyl-CoA => crotonyl-CoA + H2O  (cytosol)
   Genes: TD01GL003540
Subsystem: ethylmalonyl-CoA pathway;acetyl-CoA fermentation to butanoate II

1. 3-dehydroquinate dehydratase, EC 4.2.1.10
   3-dehydroquinate <=> 3-dehydroshikimate + H2O  (cytosol)
   Genes: TD01GL003721
Subsystem: chorismate biosynthesis from 3-dehydroquinate;gallate biosynthesis;quinate degradation II;quinate degradation I

1. alpha-ketoglutaric semialdehyde dehydrogenase;2,5-dioxovalerate dehydrogenase;alpha-ketoglutarate semialdehyde dehydrogenase;2,5-dioxopentanoate dehydrogenase, EC 1.2.1.26
   2,5-dioxopentanoate + NADP+ + H2O => 2-oxoglutarate + NADPH + 2 H+  (cytosol)
   Genes: TD01GL000866
Subsystem: D-xylose degradation III;D-xylose degradation V;D-galactarate degradation II;D-glucarate degradation II;D-glucuronate degradation II;D-galacturonate degradation II;D-arabinose degradation III;trans-4-hydroxy-L-proline degradation II

1. butyryl-CoA:acetoacetate CoA-transferase;butyrate-acetoacetate CoA-transferase, EC 2.8.3.9
   acetoacetate + butanoyl-CoA <=> acetoacetyl-CoA + butanoate  (cytosol)
   Genes: TD01GL000277
Subsystem: pyruvate fermentation to acetone;L-lysine fermentation to acetate and butanoate

1. LIPoyl ligase 2;octanoyl transferase, EC 2.3.1.181
   3-methylcrotonoyl-CoA-carboxylase-lysine + Octanoyl-ACP => Acyl carrier protein + Octanoylated-domains + H+  (cytosol)
   Genes: TD01GL001569
Subsystem: lipoate biosynthesis and incorporation I

1. putrescine aminotransferase;polyamine aminotransferase, EC 2.6.1.113
   putrescine + pyruvate <=> 4-aminobutanal + L-alanine  (cytosol)
   Genes: TD01GL003386 or TD01GL003377 or TD01GL003364
Subsystem: putrescine degradation V

1. biotin synthase, EC 2.8.1.6
   dethiobiotin + 2 Reduced-2Fe-2S-Ferredoxins + 2 S-Adenosyl-L-methionine + S-sulfanyl-[sulfur acceptor] => biotin + 2 5'-deoxyadenosine + 2 L-methionine + 2 Oxidized-2Fe-2S-Ferredoxins + Unsulfurated-Sulfur-Acceptors  (cytosol)
   Genes: TD01GL000627
Subsystem: biotin biosynthesis from 8-amino-7-oxononanoate II;biotin biosynthesis from 8-amino-7-oxononanoate I

1. phosphatidylcholine synthase, EC 2.7.8.24
   CDP-DAG + choline => CMP + Lecithin + H+  (cytosol)
   Genes: TD01GL003357
Subsystem: phosphatidylcholine biosynthesis VI

1. dihydrolipoamide dehydrogenase;dihydrolipoate dehydrogenase;dihydrolipoyltranssuccinylase N6-(dihydrolipoyl)lysine:NAD+ oxidoreductase;dihydrolipoyl dehydrogenase, EC 1.8.1.4
   NAD+ + Oxo-glutarate-dehydrogenase-DH-lipoyl <=> NADH + Oxo-glutarate-dehydrogenase-lipoyl + H+  (cytosol)
   Genes: TD01GL001060 or TD01GL000554
Subsystem: 2-oxoglutarate decarboxylation to succinyl-CoA

1. alpha-D-glucose-1-phosphate cytidylyltransferase, EC 2.7.7.33
   CTP + alpha-D-glucopyranose 1-phosphate + H+ <=> CDP-alpha-D-glucose + diphosphate  (cytosol)
   Genes: TD01GL003263
Subsystem: streptomycin biosynthesis;CDP-4-dehydro-3,6-dideoxy-D-glucose biosynthesis

1. GDP-D-mannose pyrophosphorylase;mannose-1-phosphate-guanyltransferase;mannose-1-phosphate guanylyltransferase, EC 2.7.7.13
   GTP + alpha-D-mannose 1-phosphate + H+ => GDP-alpha-D-mannose + diphosphate  (cytosol)
   Genes: TD01GL000981
Subsystem: GDP-mannose biosynthesis;L-ascorbate biosynthesis I (L-galactose pathway)

1. undecaprenyl-phosphate glucose phosphotransferase, EC 2.7.8.31
   UDP-alpha-D-glucose + di-trans,octa-cis-undecaprenyl phosphate => alpha-D-glucopyranosyl-diphosphoundecaprenol + UMP  (cytosol)
   Genes: TD01GL002531
Subsystem: acetan biosynthesis;xanthan biosynthesis

1. 2-oxobutanoate dehydrogenase
   2-oxobutanoate + CoA + NAD+ => CO2 + NADH + propanoyl-CoA  (cytosol)
   Genes: TD01GL001060
Subsystem: L-threonine degradation V;2-oxobutanoate degradation I

1. beta-methyl-D-malate hydro-lyase (2-methylmaleate-forming)
   citraconate + H2O => (2R,3S)-3-methylmalate  (cytosol)
   Genes: TD01GL001628
Subsystem: L-isoleucine biosynthesis II

1. (3R)-3-hydroxydodecanoyl dehydratase;(R)-3-hydroxydodecanoyl-[acp] dehydratase;(3R)-3-hydroxydodecanoyl-[acyl-carrier protein] dehydratase;(R)3-hydroxydodecanoyl-[acp]-[acyl-carrier protein]hydro-lyase (trans-dodeca-2-enoyl-[acyl-carrier-protein]-forming), EC 2.3.1.86, 2.3.1.85, 4.2.1.59
   D-3-Hydroxydodecanoyl-[acp] => (2E)-Dodecenoyl-[acp] + H2O  (cytosol)
   Genes: TD01GL000534
Subsystem: oleate biosynthesis IV (anaerobic);palmitate biosynthesis II (bacteria and plants);palmitate biosynthesis I (animals and fungi)

1. D-sorbitol dehydrogenase;L-sorbitol dehydrogenase, EC 1.1.1.14
   NAD+ + D-sorbitol <=> keto-D-fructose + NADH + H+  (cytosol)
   Genes: TD01GL001535
Subsystem: D-sorbitol degradation I

1. 2-aminoethylphosphonate aminotransferase, EC 2.6.1.37
   (2-aminoethyl)phosphonate + pyruvate <=> phosphonoacetaldehyde + L-alanine  (cytosol)
   Genes: TD01GL003426
Subsystem: 2-aminoethylphosphonate degradation II;2-aminoethylphosphonate degradation I

1. 3-benzyl-3,6 -bis(cysteinylglycine)-6-(hydroxymethyl)-diketopiperazine dipeptidase, EC 3.4.13.19
   3-benzyl-3,6 -bis(cysteinylglycine)- 6-(hydroxymethyl)-diketopiperazine + 2 H2O => 3-benzyl-3,6 -bis(cysteinyl)- 6-(hydroxymethyl)-diketopiperazine + 2 glycine  (cytosol)
   Genes: TD01GL000867 or TD01GL000410
Subsystem: gliotoxin biosynthesis

1. 5-chloro-4-hydroxy-2-oxopentanoate decarboxylase
   CoA + 5-chloro-4-hydroxy-2-oxopentanoate + 2 Oxidized-ferredoxins => CO2 + 4-chloro-3-hydroxybutyryl-CoA + H+ + 2 Reduced-ferredoxins  (cytosol)
   Genes: TD01GL003553
Subsystem: salinosporamide A biosynthesis

1. 4-hydroxybenzoate polyprenyl diphosphate transferase;4-hydroxybenzoate-nonaprenyl transferase;4-hydroxybenzoate-polyprenyltransferase, EC 2.5.1.39
   4-Hydroxybenzoate + all-trans-nonaprenyl diphosphate => 3-nonaprenyl-4-hydroxybenzoate + diphosphate  (cytosol)
   Genes: TD01GL003740
Subsystem: plastoquinol-9 biosynthesis II;ubiquinol-9 biosynthesis (prokaryotic);ubiquinol-9 biosynthesis (eukaryotic)

1. myo-inositol-monophosphate phosphohydrolase;inositol monophosphatase, EC 3.1.3.25
   1D-myo-inositol 2-monophosphate + H2O => myo-inositol + phosphate  (cytosol)
   Genes: TD01GL000850 or TD01GL000667
Subsystem: phytate degradation I

1. gamma aminobutyrate transaminase;gamma-aminobutyrate transaminase (pyruvate dependent), EC 2.6.1.96
   4-aminobutanoate + pyruvate <=> L-alanine + succinate semialdehyde  (cytosol)
   Genes: TD01GL000876
Subsystem: 4-aminobutanoate degradation IV;L-glutamate degradation IV

1. glutamatemdashtRNA ligase;glutamyl-tRNAGlu synthetase, EC 6.1.1.17
   ATP + GLT-tRNAs + L-glutamate => AMP + Charged-GLT-tRNAs + diphosphate  (cytosol)
   Genes: TD01GL001051
Subsystem: tRNA charging;tetrapyrrole biosynthesis I (from glutamate)

1. seryl-tRNAsec synthetase;L-serine:tRNASec ligase (AMP-forming), EC 6.1.1.11
   ATP + L-serine + ALA-tRNAs => AMP + L-seryl-SEC-tRNAs + diphosphate  (cytosol)
   Genes: TD01GL001241
Subsystem: L-selenocysteine biosynthesis II (archaea and eukaryotes);L-selenocysteine biosynthesis I (bacteria)

1. CDP reductase, EC 1.17.4.1
   CDP + Red-Thioredoxin => dCDP + Ox-Thioredoxin + H2O  (cytosol)
   Genes: TD01GL000136
Subsystem: pyrimidine deoxyribonucleotides biosynthesis from CTP;pyrimidine deoxyribonucleotides de novo biosynthesis IV;pyrimidine deoxyribonucleotides de novo biosynthesis I;pyrimidine deoxyribonucleotides de novo biosynthesis III;superpathway of pyrimidine deoxyribonucleotides de novo biosynthesis (E. coli)

1. glutamyl-tRNAGln synthetase, EC 6.1.1.24
   ATP + GLN-tRNAs + L-glutamate => AMP + L-glutamyl-tRNAGln + diphosphate  (cytosol)
   Genes: TD01GL001051
2. aspartyl-tRNAAsn amidotransferase;glutamyl-tRNA(Gln) amidotransferase;glutamyl-tRNAGln amidotransferase, EC 6.3.5.7
   ATP + L-glutamine + L-glutamyl-tRNAGln + H2O => ADP + Charged-GLN-tRNAs + L-glutamate + H+ + phosphate  (cytosol)
   Genes: TD01GL002357 or TD01GL002358
Subsystem: glutaminyl-tRNAgln biosynthesis via transamidation

1. 3-hydroxypropionyl-CoA dehydratase;D-specific acryloyl-CoA hydratase, EC 4.2.1.116
   3-hydroxypropanoyl-CoA <=> acryloyl-CoA + H2O  (cytosol)
   Genes: TD01GL003625
Subsystem: glyoxylate assimilation;3-hydroxypropanoate cycle;3-hydroxypropanoate/4-hydroxybutanate cycle;propanoyl-CoA degradation II;beta-alanine biosynthesis II

1. adenosylcobinamide-phosphate synthase, EC 6.3.1.10
   ATP + adenosylcobyrate + (R)-1-amino-2-propanol O-2-phosphate => adenosyl-cobinamide phosphate + ADP + H+ + phosphate  (cytosol)
   Genes: TD01GL001447
Subsystem: adenosylcobinamide-GDP biosynthesis from cobyrinate a,c-diamide;superpathway of adenosylcobalamin salvage from cobinamide II;adenosylcobinamideGDP salvage from cobinamide II

1. acetoacetyl-CoA reductase;3-hydroxybutyryl-CoA dehydrogenase, EC 1.1.1.36
   acetoacetyl-CoA + NADPH + H+ => (3R)-3-hydroxybutanoyl-CoA + NADP+  (cytosol)
   Genes: phaB1 [TD01GL000448] or TD01GL001906
Subsystem: ethylmalonyl-CoA pathway;(R)- and (S)-3-hydroxybutanoate biosynthesis (engineered);polyhydroxybutanoate biosynthesis;acetyl-CoA fermentation to butanoate II

1. NMN 5'-nucleotidase;beta-nicotinamide D-ribonucleotide phosphohydrolase, EC 3.1.3.5
   beta-nicotinamide D-ribonucleotide + H2O => 1-(beta-D ribofuranosyl)nicotinamide + phosphate  (cytosol)
   Genes: TD01GL000254
Subsystem: NAD salvage pathway III (to nicotinamide riboside);pyridine nucleotide cycling (plants)

1. [LysW]-L-2-aminoadipate 6-phosphate reductase
   C-terminal-L-glutamyl-gamma-L-alpha-aminoadipate 6-phosphate(4-) + NADPH + H+ => C-terminal-L-glutamyl-gamma-L-alpha-aminoadipate semialdehyde(2-) + NADP+ + phosphate  (cytosol)
   Genes: TD01GL003795
Subsystem: L-lysine biosynthesis V

1. biotin--[acetyl-CoA carboxylase] synthetase;biotin-[acetyl-CoA-carboxylase] ligase, EC 6.3.4.15
   ATP + 3-methylcrotonoyl-CoA-carboxylase-lysine + biotin => AMP + BCCP-biotin-L-lysine + diphosphate + H+  (cytosol)
   Genes: TD01GL000171
Subsystem: biotin-carboxyl carrier protein assembly

1. limonene hydroxylase
   (4R)-limonene + NADH + oxygen + H+ => (4R)-perillyl alcohol + NAD+ + H2O  (cytosol)
   Genes: TD01GL002886 or TD01GL000375 or TD01GL001533 or TD01GL003229 or TD01GL000240 or TD01GL003562 or TD01GL003292 or TD01GL000067
Subsystem: limonene degradation III (to perillate)

1. trans-zeatin riboside monophosphate phosphoribohydrolase
   trans-zeatin riboside monophosphate + H2O => ribose-5-phosphate + trans-zeatin  (cytosol)
   Genes: TD01GL000399
2. N6-(Delta2-isopentenyl)-adenosine 5'-monophosphate phosphoribohydrolase
   N6-(Delta2-isopentenyl)-adenosine 5'-monophosphate + H2O => ribose-5-phosphate + N6-dimethylallyladenine  (cytosol)
   Genes: TD01GL000399
Subsystem: trans-zeatin biosynthesis

1. glucosamine-1-phosphate N-acetyltransferase;glucosamine-1-phosphate acetyltransferase, EC 2.3.1.157
   acetyl-CoA + alpha-D-glucosamine 1-phosphate => CoA + N-acetyl-alpha-D-glucosamine 1-phosphate + H+  (cytosol)
   Genes: TD01GL003773
Subsystem: anhydromuropeptides recycling I;UDP-N-acetyl-D-glucosamine biosynthesis I

1. leucyl-tRNAmdashprotein transferase, EC 2.3.2.6
   Charged-LEU-tRNAs + (2S)-2,6-diammoniohexanoyl => L-leucyl-L-lysyl-Protein + LEU-tRNAs + H+  (cytosol)
   Genes: TD01GL001112
2. leucyl-tRNAmdashprotein transferase, EC 2.3.2.6
   Charged-LEU-tRNAs + (2S)-5-{[amino(iminio)methyl]amino}-2-ammoniopentanoyl => L-leucyl-L-arginyl-Protein + LEU-tRNAs + H+  (cytosol)
   Genes: TD01GL001112
Subsystem: N-end rule pathway I (prokaryotic)

1. tRNA dimethylallyltransferase, EC 2.5.1.75
   dimethylallyl diphosphate + 16S -rRNA adenine => 2-methylthio-N-dimethylallyladenosine37 in tRNA + diphosphate  (cytosol)
   Genes: TD01GL002377
Subsystem: cis-zeatin biosynthesis

1. anspartyl-tRNA(Asn) amidotransferase;glutamyl-tRNAGln amidotransferase, EC 6.3.5.6
   ATP + L-glutamine + L-aspartyl-tRNAAsn + H2O => ADP + Charged-ASN-tRNAs + L-glutamate + H+ + phosphate  (cytosol)
   Genes: TD01GL002357 or TD01GL002358
Subsystem: L-asparagine biosynthesis III (tRNA-dependent)

1. hydroxymethylglutathione dehydrogenase;NAD- and glutathione-dependent formaldehyde dehydrogenase;S-hydroxymethyl-glutathione dehydrogenase;S-(hydroxymethyl)glutathione dehydrogenase, EC 1.1.1.284
   NAD(P)+ + S-(hydroxymethyl)glutathione => S-formylglutathione + NADH-P-OR-NOP + H+  (cytosol)
   Genes: TD01GL002898
Subsystem: formaldehyde oxidation II (glutathione-dependent)

1. NADH:ubiquinone oxidoreductase 1 (external);NADH:ubiquinone oxidoreductase (internal);NADH:ubiquinone oxidoreductase 2 (external), EC 1.6.5.9
   NADH + H+ + UQ => NAD+ + UQH2  (cytosol)
   Genes: TD01GL001223
Subsystem: nitrate reduction VIIIb (dissimilatory);NADH to cytochrome bo oxidase electron transfer II;NADH to cytochrome bd oxidase electron transfer II;aerobic respiration II (cytochrome c) (yeast);NAD/NADP-NADH/NADPH mitochondrial interconversion (yeast)

1. ubiquinol oxidase (H+-transporting)
   oxygen + 2 UQH2 => 2 UQ + 2 H2O  (cytosol)
   Genes: TD01GL000931 or TD01GL000932 or TD01GL000930
Subsystem: glycerol-3-phosphate to cytochrome bo oxidase electron transfer;D-lactate to cytochrome bo oxidase electron transfer;pyruvate to cytochrome bo oxidase electron transfer;NADH to cytochrome bo oxidase electron transfer II;NADH to cytochrome bo oxidase electron transfer I;proline to cytochrome bo oxidase electron transfer;succinate to cytochrome bo oxidase electron transfer

1. 2-pyrone-4,6-dicarboxylate hydrolase, EC 3.1.1.57
   2-pyrone-4,6-dicarboxylate + H2O => (1E)-4-oxobut-1-ene-1,2,4-tricarboxylate + H+  (cytosol)
   Genes: TD01GL001237
Subsystem: syringate degradation;gallate degradation II;methylgallate degradation;protocatechuate degradation I (meta-cleavage pathway)

1. isocitrate dehydrogenase;NADP-dependent isocitrate dehydrogenase;NADP+-dependent isocitrate dehydrogenase, EC 1.1.1.42
   NADP+ + D-threo-isocitrate <=> 2-oxoglutarate + CO2 + NADPH  (cytosol)
   Genes: TD01GL001107
Subsystem: TCA cycle V (2-oxoglutarate:ferredoxin oxidoreductase);methylaspartate cycle;TCA cycle I (prokaryotic);partial TCA cycle (obligate autotrophs);TCA cycle VII (acetate-producers);TCA cycle IV (2-oxoglutarate decarboxylase);reductive TCA cycle I;NAD/NADP-NADH/NADPH cytosolic interconversion (yeast);ethylene biosynthesis V (engineered);L-glutamine biosynthesis III;mixed acid fermentation;TCA cycle VIII (helicobacter)

1. 2,3-dehydroadipyl-CoA hydratase, EC 4.2.1.17
   (3S)-hydroxyadipyl-CoA <=> trans-2,3-dehydroadipyl-coA + H2O  (cytosol)
   Genes: TD01GL003529
Subsystem: phenylacetate degradation I (aerobic);benzoyl-CoA degradation I (aerobic)

1. leucylD,E-transferase, EC 2.3.2.29
   Charged-LEU-tRNAs + (2S)-2-ammonio-4-carboxylatobutanoyl => LEU-tRNAs + L-leucyl-L-glutamyl-[protein] + H+  (cytosol)
   Genes: TD01GL001111
2. leucylD,E-transferase, EC 2.3.2.29
   Charged-LEU-tRNAs + (2S)-2-ammonio-3-carboxylatopropanoyl => LEU-tRNAs + L-leucyl-L-aspartyl-[protein] + H+  (cytosol)
   Genes: TD01GL001111
Subsystem: N-end rule pathway II (prokaryotic)

1. 2-oxo-5-methylthiopentanoate aminotransferase
   5-(methylsulfanyl)-2-oxopentanoate + Amino-Acids-20 <=> 2-Oxo-carboxylates + L-homomethionine  (cytosol)
   Genes: TD01GL000590
Subsystem: L-homomethionine biosynthesis

1. 4-hydroxythreonine-4-phosphate dehydrogenase, EC 1.1.1.262
   4-phosphooxy-L-threonine + NAD+ => 3-amino-1-hydroxyacetone 1-phosphate + CO2 + NADH  (cytosol)
   Genes: TD01GL002914
2. pyridoxine 5'-phosphate synthase, EC 2.6.99.2
   3-amino-1-hydroxyacetone 1-phosphate + 1-deoxy-D-xylulose 5-phosphate => H+ + pyridoxine 5'-phosphate + phosphate + 2 H2O  (cytosol)
   Genes: TD01GL002225
Subsystem: pyridoxal 5'-phosphate biosynthesis I

1. glutamyl-tRNA reductase, EC 1.2.1.70
   Charged-GLT-tRNAs + NADPH + H+ => GLT-tRNAs + (S)-4-amino-5-oxopentanoate + NADP+  (cytosol)
   Genes: TD01GL001188
Subsystem: tetrapyrrole biosynthesis I (from glutamate)

1. 2-oxopent-4-enoate hydratase, EC 4.2.1.80
   (2Z)-2-hydroxypenta-2,4-dienoate + H2O => (S)-4-hydroxy-2-oxopentanoate  (cytosol)
   Genes: TD01GL000434
2. 4-hydroxy-2-oxovalerate aldolase, EC 4.1.3.39
   (S)-4-hydroxy-2-oxopentanoate <=> acetaldehyde + pyruvate  (cytosol)
   Genes: TD01GL000436
Subsystem: 2-hydroxypenta-2,4-dienoate degradation

1. 2-aminoadipatee:2-oxoglutarate aminotransferase;2-aminoadipate-2-oxoglutarate aminotransferase;L-2-aminoadipate aminotransferase;alpha-aminoadipate aminotransferase, EC 2.6.1.39
   2-oxoglutarate + L-2-aminoadipate <=> 2-oxoadipate + L-glutamate  (cytosol)
   Genes: TD01GL000862 or TD01GL003354 or TD01GL003358 or TD01GL003488
Subsystem: L-lysine degradation II (L-pipecolate pathway);L-lysine biosynthesis IV;L-lysine degradation V;L-lysine biosynthesis V;L-lysine degradation XI (mammalian)

1. transketolase;sedoheptulose-7-phosphate:D-glyceraldehyde-3-phosphate glycoaldehyde transferase, EC 2.2.1.1
   Sedoheptulose7-phosphate + D-glyceraldehyde 3-phosphate <=> ribose-5-phosphate + D-xylulose 5-phosphate  (cytosol)
   Genes: TD01GL000053
Subsystem: Bifidobacterium shunt;Calvin-Benson-Bassham cycle;Rubisco shunt;pentose phosphate pathway (non-oxidative branch);formaldehyde assimilation III (dihydroxyacetone cycle);formaldehyde assimilation II (assimilatory RuMP Cycle);pentose phosphate pathway (partial)

1. 1-phosphofructokinase, EC 2.7.1.56
   ATP + beta-D-fructofuranose 1-phosphate => ADP + beta-D-fructose 1,6-bisphosphate + H+  (cytosol)
   Genes: TD01GL001407
Subsystem: fructose degradation

1. NADH:ubiquinone oxidoreductase (H+-transporting);NADH dehydrogenase;NADH-ubiquinone oxidoreductase;proton-translocating NADH-quinone oxidoreductase, EC 7.1.1.2
   NADH + H+ + UQ <=> NAD+ + UQH2  (cytosol)
   Genes: TD01GL000065 or TD01GL002642
Subsystem: aerobic respiration I (cytochrome c);aerobic respiration III (alternative oxidase pathway);Fe(II) oxidation;NADH to cytochrome bo oxidase electron transfer I;NADH to cytochrome bd oxidase electron transfer I;NAD/NADH phosphorylation and dephosphorylation